A KEGG organism pathway
Organism: Tateyamaria sp. SN6-1 (Prokaryotes > Bacteria > Alphaproteobacteria > Tateyamaria)
Derived from the reference map by orthology, which does not show that the pathway is active here.
Only part of this genome's gene assignments is listed here.

Reactions
Aldehyde <=> Fatty acid. Aldehyde + NAD+ + H2O <=> Fatty acid + NADH + H+ (R00631, EC 1.2.1.3). Catalysed by aldehyde dehydrogenase (NAD+): ACERHN_12085.

The pathway described above: Fatty acid degradation - Tateyamaria sp. SN6-1
KEGG pathway taty00071
Class: Metabolism > Lipid metabolism
